One subsystem of C_beijerinckii_791 (DriesClose/Validation-PaRMMoSaHN), a genome-scale metabolic model of an organism or community that the file does not name: 3 reactions and 1 gene.

- NH3 + ATP + L-Glutamate → Phosphate + H+ + ADP + L-Glutamine in the cytosol. L-Glutamate:ammonia ligase (ADP-forming) (EC 6.3.1.2), encoded by HFBJIN_21395.
- NH3 + ATP + Undecaprenyl-diphospho-N-acetylmuramoyl-(N-acetylglucosamine)-L-alanyl-D-glutamyl-L-lysyl-D-alanyl-D-alanine → Phosphate + H+ + ADP + Undecaprenyl-diphospho-N-acetylmuramoyl-(N-acetylglucosamine)-L-alanyl-D-glutaminyl-L-lysyl-D-alanyl-D-alanine in the cytosol. glutamine synthetase, putative (EC 6.3.1.2), encoded by HFBJIN_21395.
- NH3 + ATP + Undecaprenyl-diphospho-N-acetylmuramoyl--N-acetylglucosamine-L-ala-D-glu-meso-2-6-diaminopimeloyl-D-ala-D-ala → Phosphate + H+ + ADP + Undecaprenyl-diphospho-N-acetylmuramoyl-(N-acetylglucosamine)-L-alanyl-D-glutaminyl-meso-2,6-diaminopimeloyl-D-alanyl-D-alanine in the cytosol. glutamine synthetase, putative (EC 6.3.1.2), encoded by HFBJIN_21395.

Subsystem: L-glutamine biosynthesis I